One subsystem of GCA_000024945.1 (dienerlab/2026_strain_course), a genome-scale metabolic model of an organism or community that the file does not name: 39 reactions and 8 genes.

reaction | equation | compartment | EC | gene rule | PMID
Ethanol:NAD+ oxidoreductase | NAD + Ethanol ⇌ H+ + NADH + Acetaldehyde | cytosol | 1.1.1.1 | CP001820_1_1774 | -
Glycerol:NAD+ oxidoreductase | NAD + Glycerol ⇌ H+ + NADH + D-Glyceraldehyde | cytosol | 1.1.1.21 | CP001820_1_1644 or CP001820_1_1774 or CP001820_1_180 | -
Retinol:NAD+ oxidoreductase | NAD + Retinol ⇌ H+ + NADH + Retinal | cytosol | 1.1.1.1 | CP001820_1_1774 | -
(R)-Mevalonate:NAD+ oxidoreductase | NADH + Mevaldate → NAD + Mevalonic acid | cytosol | 1.1.1.1 | CP001820_1_1774 | -
Propane-1,3-diol:NAD+ 1-oxidoreductase | H+ + NADH + Propanal ⇌ NAD + Optal | cytosol | 1.1.1.1 | CP001820_1_1774 | -
Phenylethylalcohol:NAD+ oxidoreductase | NAD + 2-phenylethanol ⇌ H+ + NADH + alpha-Tolualdehyde | cytosol | 1.1.1.1 | CP001820_1_1774 | -
4-Hydroxyphenylethanol:NAD+ oxidoreductase | NAD + Tyrosol ⇌ H+ + NADH + 4-Hydroxyphenylacetaldehyde | cytosol | 1.1.1.1 | CP001820_1_1774 | -
rxn03282 | NAD + 5beta-Cholestane-3alpha,7alpha,26-triol ⇌ H+ + NADH + 3alpha,7alpha-Dihydroxy-5beta-cholestan-26-al | cytosol | 1.1.1.1 | CP001820_1_1774 | -
3,4-Dihydroxyphenylethyleneglycol:NAD+ oxidoreductase | NAD + 3,4-Dihydroxyphenylethyleneglycol ⇌ H+ + NADH + 3,4-Dihydroxymandelaldehyde | cytosol | 1.1.1.1 | CP001820_1_1774 | -
3-Methylbutanol:NAD(P) oxidoreductase | NAD + Isoamyl alcohol ⇌ H+ + NADH + 3-Methylbutanal | cytosol | 1.1.1.1 | CP001820_1_1774 | -
1-hydroxymethylnaphthalene:NAD+ oxidoreductase | NAD + 1-Naphthalenemethanol ⇌ H+ + NADH + 1-Naphthaldehyde | cytosol | 1.1.1.1 | CP001820_1_1774 | -
(2-naphthyl)methanol:NAD+ oxidoreductase | NAD + (2-Naphthyl)methanol ⇌ H+ + NADH + 2-Naphthaldehyde | cytosol | 1.1.1.1 | CP001820_1_1774 | -
Trichloroethanol:NAD+ oxidoreductase | H+ + NADH + Chloral hydrate → H2O + NAD + Trichloroethanol | cytosol | 1.1.1.1 | CP001820_1_1774 | -
alcophosphamide:NAD+ oxidoreductase | H+ + NADH + Aldophosphamide ⇌ NAD + Alcophosphamide | cytosol | 1.1.1.1 | CP001820_1_1774 | -
2-phenyl-1,3-propanediol monocarbamate:NAD+ oxidoreductase | NAD + 2-Phenyl-1,3-propanediol monocarbamate ⇌ H+ + NADH + 3-Carbamoyl-2-phenylpropionaldehyde | cytosol | 1.1.1.1 | CP001820_1_1774 | -
4-hydroxy-5-phenyltetrahydro-1,3-oxazin-2-one:NAD+ oxidoreductase | NAD + 4-Hydroxy-5-phenyltetrahydro-1,3-oxazin-2-one ⇌ H+ + NADH + 5-Phenyl-1,3-oxazinane-2,4-dione | cytosol | 1.1.1.1 | CP001820_1_1774 | -
3-Methyl-2-oxobutanoate decarboxylase | CO2 + 2-methylpropanal → H+ + 3-Methyl-2-oxobutanoate | cytosol | 4.1.1.72 | - | -
aldehyde dehydrogenase (isobutyl alcohol, NAD) | H+ + NADH + 2-methylpropanal → NAD + Isobutyl alcohol | cytosol | 1.1.1.1 | CP001820_1_1774 | -
trans-3-Chloro-2-propene-1-ol:NAD+ oxidoreductase | NAD + trans-3-Chloro-2-propene-1-ol ⇌ H+ + NADH + 3-Chloroallyl aldehyde | cytosol | 1.1.1.1 | CP001820_1_1774 | -
cis-3-Chloro-2-propene-1-ol:NAD+ oxidoreductase | NAD + cis-3-Chloro-2-propene-1-ol ⇌ H+ + NADH + cis-3-Chloroallyl aldehyde | cytosol | 1.1.1.1 | CP001820_1_1774 | -
(R)-2,3-Dihydroxy-3-methylbutanoate:NADP+ oxidoreductase (isomerizing) | NADP + (2R)-2,3-dihydroxy-3-methylbutanoate ⇌ H+ + NADPH + (2S)-2-hydroxy-2-methyl-3-oxobutanoate | cytosol | 1.1.1.86 | CP001820_1_1437 | -
(S)-2-Acetolactate pyruvate-lyase (carboxylating) | TPP + (2S)-2-hydroxy-2-methyl-3-oxobutanoate ⇌ Pyruvate + 2-Hydroxyethyl-ThPP | cytosol | 2.2.1.6 | CP001820_1_1314 or CP001820_1_1440 or CP001820_1_956 | -
pyruvate:pyruvate acetaldehydetransferase (decarboxylating) | H+ + 2 Pyruvate → CO2 + ALCTT | cytosol | 2.2.1.6 | CP001820_1_1314 or CP001820_1_1440 or CP001820_1_956 | -
2-Acetolactate pyruvate-lyase (carboxylating) | ALCTT + TPP ⇌ Pyruvate + 2-Hydroxyethyl-ThPP | cytosol | 2.2.1.6 | CP001820_1_1314 or CP001820_1_1440 or CP001820_1_956 | -
pyruvate:thiamin diphosphate acetaldehydetransferase (decarboxylating) | H+ + Pyruvate + TPP → CO2 + 2-Hydroxyethyl-ThPP | cytosol | 2.2.1.6 | CP001820_1_1314 or CP001820_1_1440 or CP001820_1_956 | -
(S)-2-Aceto-2-hydroxybutanoate pyruvate-lyase (carboxylating) | 2-Hydroxyethyl-ThPP + 2-Oxobutyrate ⇌ TPP + 2-Aceto-2-hydroxybutanoate | cytosol | 2.2.1.6 | CP001820_1_1314 or CP001820_1_1440 or CP001820_1_956 | -
(S)-2-Aceto-2-hydroxybutanoate:NADP+ oxidoreductase (isomerizing) | 2-Aceto-2-hydroxybutanoate ⇌ (R)-3-Hydroxy-3-methyl-2-oxopentanoate | cytosol | 1.1.1.86 | CP001820_1_1437 | -
(R)-2,3-Dihydroxy-3-methylpentanoate:NADP+ oxidoreductase (isomerizing) | NADP + 2,3-Dihydroxy-3-methylvalerate ⇌ H+ + NADPH + (R)-3-Hydroxy-3-methyl-2-oxopentanoate | cytosol | 1.1.1.86 | CP001820_1_1437 | -
ketol-acid reductoisomerase (2-Acetolactate) | H+ + NADPH + 2-Aceto-2-hydroxybutanoate ⇌ NADP + 2,3-Dihydroxy-3-methylvalerate | cytosol | 1.1.1.86 | CP001820_1_1437 | -
(R)-2,3-Dihydroxy-3-methylpentanoate hydro-lyase | 2,3-Dihydroxy-3-methylvalerate → H2O + 3MOP | cytosol | 4.2.1.9 | CP001820_1_1442 | -
(3S)-3-Methyl-2-oxopentanoate carboxy-lyase | H+ + 3MOP → CO2 + 2-Methylbutanal | cytosol | 4.1.1.72 | - | -
dihydroxy-acid dehydratase (2,3-dihydroxy-3-methylpentanoate) | 2,3-Dihydroxy-3-methylvalerate → H2O + (R)-2-Oxo-3-methylpentanoate | cytosol | 4.2.1.9 | CP001820_1_1442 | -
pyruvate:2-oxobutanoate acetaldehydetransferase (decarboxylating) | H+ + Pyruvate + 2-Oxobutyrate → CO2 + 2-Aceto-2-hydroxybutanoate | cytosol | 2.2.1.6 | CP001820_1_1314 or CP001820_1_1440 or CP001820_1_956 | -
pyruvate:pyruvate acetaldehydetransferase (decarboxylating) | H+ + 2 Pyruvate → CO2 + (2S)-2-hydroxy-2-methyl-3-oxobutanoate | cytosol | 2.2.1.6 | CP001820_1_1314 or CP001820_1_1440 or CP001820_1_956 | -
(S)-2-Acetolactate methylmutase | (2S)-2-hydroxy-2-methyl-3-oxobutanoate ⇌ 2-Oxo-3-hydroxyisovalerate | cytosol | 1.1.1.86 | CP001820_1_1437 | -
(R)-2,3-Dihydroxy-3-methylbutanoate:NADP+ oxidoreductase (isomerizing) | NADP + 2,3-Dihydroxy-isovalerate ⇌ H+ + NADPH + 2-Oxo-3-hydroxyisovalerate | cytosol | 1.1.1.86 | CP001820_1_1437 | -
2,3-Dihydroxy-3-methylbutanoate:NADP+ oxidoreductase (isomerizing) | H+ + ALCTT + NADPH → NADP + 2,3-Dihydroxy-isovalerate | cytosol | 1.1.1.86 | CP001820_1_1437 | -
2,3-Dihydroxy-3-methylbutanoate hydro-lyase | 2,3-Dihydroxy-isovalerate → H2O + 3-Methyl-2-oxobutanoate | cytosol | 4.2.1.9 | CP001820_1_1442 | -
(R)-2,3-Dihydroxy-3-methylbutanoate hydro-lyase | (2R)-2,3-dihydroxy-3-methylbutanoate → H2O + 3-Methyl-2-oxobutanoate | cytosol | 4.2.1.9 | CP001820_1_1442 | -

Subsystem: pyruvate fermentation to isobutanol (engineered)